Lactobacillus sakei strain RI-496 (Tjmoutinho/Lactobacillus): Transport
Organism: Latilactobacillus sakei
94 reactions and 69 genes.
The model file names no subsystems; reactions are grouped by the subsystem or pathway that their identifiers have in BiGG, VMH, KEGG or MetaCyc, so a group may be only a fragment of its pathway.

- H2O [cytosol] + ATP [cytosol] + L-methionine R-oxide [extracellular] -> ADP [cytosol] + Phosphate [cytosol] + H+ [cytosol] + L-methionine R-oxide [cytosol]. L-methionine R-oxide transport via ABC system, encoded by 1599__SBML_DOT?SBML_DOT__peg_._560 and 1599__SBML_DOT?SBML_DOT__peg_._561.
- H2O [cytosol] + ATP [cytosol] + Pb [cytosol] -> ADP [cytosol] + Phosphate [cytosol] + H+ [cytosol] + Pb [extracellular]. Lead (Pb+2) ABC transporter, encoded by 1599__SBML_DOT?SBML_DOT__peg_._1150 or 1599__SBML_DOT?SBML_DOT__peg_._1182 or 1599__SBML_DOT?SBML_DOT__peg_._1661 or 1599__SBML_DOT?SBML_DOT__peg_._1978 or 1599__SBML_DOT?SBML_DOT__peg_._84.
- H2O [cytosol] + ATP [cytosol] + L-alanylglycine [extracellular] -> ADP [cytosol] + Phosphate [cytosol] + H+ [cytosol] + L-alanylglycine [cytosol]. oligopeptide-transporting ATPase (EC 3.6.3.23, 3.A.1.5.-), encoded by 1599__SBML_DOT?SBML_DOT__peg_._1479 or 1599__SBML_DOT?SBML_DOT__peg_._1481 or 1599__SBML_DOT?SBML_DOT__peg_._1480 or (1599__SBML_DOT?SBML_DOT__peg_._1483 or 1599__SBML_DOT?SBML_DOT__peg_._813).
- H2O [cytosol] + ATP [cytosol] + ala-L-Thr-L [extracellular] -> ADP [cytosol] + Phosphate [cytosol] + H+ [cytosol] + ala-L-Thr-L [cytosol]. Dipeptide transport via ABC system (ala-thr) (EC 3.A.1.5.-), encoded by 1599__SBML_DOT?SBML_DOT__peg_._1479 or 1599__SBML_DOT?SBML_DOT__peg_._1481 or 1599__SBML_DOT?SBML_DOT__peg_._1480 or (1599__SBML_DOT?SBML_DOT__peg_._1483 or 1599__SBML_DOT?SBML_DOT__peg_._813).
- H2O [cytosol] + ATP [cytosol] + ala-L-glu-L [extracellular] -> ADP [cytosol] + Phosphate [cytosol] + H+ [cytosol] + ala-L-glu-L [cytosol]. Dipeptide transport via ABC system (ala-glu) (EC 3.A.1.5.-), encoded by 1599__SBML_DOT?SBML_DOT__peg_._1479 or 1599__SBML_DOT?SBML_DOT__peg_._1481 or 1599__SBML_DOT?SBML_DOT__peg_._1480 or (1599__SBML_DOT?SBML_DOT__peg_._1483 or 1599__SBML_DOT?SBML_DOT__peg_._813).
- Phosphoenolpyruvate [cytosol] + Salicin [extracellular] <-> Pyruvate [cytosol] + Salicin-6P [cytosol]. salicin transport via PEP:Pyr PTS, encoded by (1599__SBML_DOT?SBML_DOT__peg_._1009 or 1599__SBML_DOT?SBML_DOT__peg_._1038) and (1599__SBML_DOT?SBML_DOT__peg_._1009 or 1599__SBML_DOT?SBML_DOT__peg_._1038) and 1599__SBML_DOT?SBML_DOT__peg_._1038 and 1599__SBML_DOT?SBML_DOT__peg_._1184.
- Phosphoenolpyruvate [cytosol] + GLUM [extracellular] <-> Pyruvate [cytosol] + D-Glucosamine phosphate [cytosol]. D-glucosamine transport via PEP:Pyr PTS, encoded by 1599__SBML_DOT?SBML_DOT__peg_._1184.
- Phosphoenolpyruvate [cytosol] + D-Fructose [extracellular] <-> Pyruvate [cytosol] + D-fructose-1-phosphate [cytosol]. D-fructose transport via PEP:Pyr PTS, encoded by 1599__SBML_DOT?SBML_DOT__peg_._1184 and 1599__SBML_DOT?SBML_DOT__peg_._171 and 1599__SBML_DOT?SBML_DOT__peg_._171 and 1599__SBML_DOT?SBML_DOT__peg_._171.
- Phosphoenolpyruvate [cytosol] + D-Mannitol [extracellular] <-> Pyruvate [cytosol] + D-mannitol-1-phosphate [cytosol]. mannitol transport via PEP:Pyr PTS, encoded by 1599__SBML_DOT?SBML_DOT__peg_._1184.
- Phosphoenolpyruvate [cytosol] + Maltose [extracellular] <-> Pyruvate [cytosol] + maltose-6-phosphate [cytosol]. maltose transport via PEP:Pyr PTS, encoded by 1599__SBML_DOT?SBML_DOT__peg_._1184.
- Phosphoenolpyruvate [cytosol] + Sucrose [extracellular] <-> Pyruvate [cytosol] + 6-Phosphosucrose [cytosol]. sucrose transport via PEP:Pyr PTS, encoded by 1599__SBML_DOT?SBML_DOT__peg_._1184 and 1599__SBML_DOT?SBML_DOT__peg_._1666 and 1599__SBML_DOT?SBML_DOT__peg_._1666.
- Phosphoenolpyruvate [cytosol] + Dulcose [extracellular] <-> Pyruvate [cytosol] + Galactitol 1-phosphate [cytosol]. Galactitol transport via PEP:Pyr PTS, encoded by 1599__SBML_DOT?SBML_DOT__peg_._1184 and 1599__SBML_DOT?SBML_DOT__peg_._1411.
- Phosphoenolpyruvate [cytosol] + N-Acetyl-D-glucosamine [extracellular] <-> Pyruvate [cytosol] + N-Acetyl-D-glucosamine 6-phosphate [cytosol]. N-Acetyl-D-glucosamine transport via PEP:Pyr PTS, encoded by 1599__SBML_DOT?SBML_DOT__peg_._1184 and 1599__SBML_DOT?SBML_DOT__peg_._1322 and 1599__SBML_DOT?SBML_DOT__peg_._1322.
- Phosphoenolpyruvate [cytosol] + Ursin [extracellular] <-> Pyruvate [cytosol] + Arbutin-6P [cytosol]. arbutin transport via PEP:Pyr PTS, encoded by (1599__SBML_DOT?SBML_DOT__peg_._1009 or 1599__SBML_DOT?SBML_DOT__peg_._1038) and (1599__SBML_DOT?SBML_DOT__peg_._1009 or 1599__SBML_DOT?SBML_DOT__peg_._1038) and 1599__SBML_DOT?SBML_DOT__peg_._1038 and 1599__SBML_DOT?SBML_DOT__peg_._1184.
- Phosphoenolpyruvate [cytosol] + Sorbitol [extracellular] <-> Pyruvate [cytosol] + Sorbitol 6-phosphate [cytosol]. D-sorbitol transport via PEP:Pyr PTS, encoded by 1599__SBML_DOT?SBML_DOT__peg_._1184.
- Phosphoenolpyruvate [cytosol] + D-Mannose [extracellular] <-> Pyruvate [cytosol] + D-mannose-6-phosphate [cytosol]. D-mannose transport via PEP:Pyr PTS, encoded by 1599__SBML_DOT?SBML_DOT__peg_._216 or (1599__SBML_DOT?SBML_DOT__peg_._1184 and 1599__SBML_DOT?SBML_DOT__peg_._217 and 1599__SBML_DOT?SBML_DOT__peg_._218 and 1599__SBML_DOT?SBML_DOT__peg_._218).
- D-Glucose [extracellular] + Phosphoenolpyruvate [cytosol] <-> Pyruvate [cytosol] + D-glucose-6-phosphate [cytosol]. D-glucose transport via PEP:Pyr PTS, encoded by 1599__SBML_DOT?SBML_DOT__peg_._1184.
- Phosphoenolpyruvate [cytosol] + TRHL [extracellular] <-> Pyruvate [cytosol] + Trehalose 6-phosphate [cytosol]. trehalose transport via PEP:Pyr PTS, encoded by 1599__SBML_DOT?SBML_DOT__peg_._1184 and 1599__SBML_DOT?SBML_DOT__peg_._425 and 1599__SBML_DOT?SBML_DOT__peg_._425.
- Phosphoenolpyruvate [cytosol] + CELB [extracellular] <-> Pyruvate [cytosol] + cellobiose 6-phoshate [cytosol]. cellobiose transport via PEP:Pyr PTS, encoded by ((1599__SBML_DOT?SBML_DOT__peg_._1001 or 1599__SBML_DOT?SBML_DOT__peg_._1179 or 1599__SBML_DOT?SBML_DOT__peg_._1761) and 1599__SBML_DOT?SBML_DOT__peg_._616) or 1599__SBML_DOT?SBML_DOT__peg_._1907.
- H2O [cytosol] + ATP [cytosol] + Cd2+ [cytosol] -> ADP [cytosol] + Phosphate [cytosol] + H+ [cytosol] + Cd2+ [extracellular]. Cadmium-translocating P-type ATPase (EC 3.6.3.3, 3.6.3.46, 3.A.3.-.-), encoded by 1599__SBML_DOT?SBML_DOT__peg_._1150 or 1599__SBML_DOT?SBML_DOT__peg_._1182 or 1599__SBML_DOT?SBML_DOT__peg_._1661 or 1599__SBML_DOT?SBML_DOT__peg_._1978 or 1599__SBML_DOT?SBML_DOT__peg_._84.
- H2O [cytosol] -> H2O [extracellular]. H2Ot5, no gene assigned.
- L-Glutamate [extracellular] + Na+ [extracellular] <-> L-Glutamate [cytosol] + Na+ [cytosol]. Na+/glutamate symport, encoded by 1599__SBML_DOT?SBML_DOT__peg_._219.
- H2O [cytosol] + ATP [cytosol] + Cys-Gly [extracellular] -> ADP [cytosol] + Phosphate [cytosol] + H+ [cytosol] + Cys-Gly [cytosol]. oligopeptide-transporting ATPase (EC 3.6.3.23, 3.A.1.5.-), encoded by 1599__SBML_DOT?SBML_DOT__peg_._1479 or 1599__SBML_DOT?SBML_DOT__peg_._1481 or 1599__SBML_DOT?SBML_DOT__peg_._1480 or (1599__SBML_DOT?SBML_DOT__peg_._1483 or 1599__SBML_DOT?SBML_DOT__peg_._813).
- H+ [extracellular] + GLCN [extracellular] <-> H+ [cytosol] + GLCN [cytosol]. D-gluconate transport via proton symport, reversible, encoded by 1599__SBML_DOT?SBML_DOT__peg_._842.
- L-Arginine [extracellular] + Ornithine [cytosol] <-> L-Arginine [cytosol] + Ornithine [extracellular]. arginine/ornithine antiporter, encoded by 1599__SBML_DOT?SBML_DOT__peg_._1354 or 1599__SBML_DOT?SBML_DOT__peg_._1928 or 1599__SBML_DOT?SBML_DOT__peg_._1930.
- H2O [cytosol] + ATP [cytosol] + Gly-Met [extracellular] -> ADP [cytosol] + Phosphate [cytosol] + H+ [cytosol] + Gly-Met [cytosol]. oligopeptide-transporting ATPase (EC 3.6.3.23, 3.A.1.5.-), encoded by 1599__SBML_DOT?SBML_DOT__peg_._1479 or 1599__SBML_DOT?SBML_DOT__peg_._1481 or 1599__SBML_DOT?SBML_DOT__peg_._1480 or (1599__SBML_DOT?SBML_DOT__peg_._1483 or 1599__SBML_DOT?SBML_DOT__peg_._813).
- H2O [cytosol] + ATP [cytosol] + Phosphate [extracellular] <-> ADP [cytosol] + 2 Phosphate [cytosol] + H+ [cytosol]. phosphate-transporting ATPase (EC 3.6.3.27, 3.A.1.7.-, 7.3.2.1), encoded by (1599__SBML_DOT?SBML_DOT__peg_._1051 or 1599__SBML_DOT?SBML_DOT__peg_._764) and (1599__SBML_DOT?SBML_DOT__peg_._767 or 1599__SBML_DOT?SBML_DOT__peg_._768) and 1599__SBML_DOT?SBML_DOT__peg_._765 and 1599__SBML_DOT?SBML_DOT__peg_._766.
- H2O [cytosol] + ATP [cytosol] + L-Methionine [extracellular] -> ADP [cytosol] + Phosphate [cytosol] + L-Methionine [cytosol] + H+ [cytosol]. nonpolar-amino-acid-transporting ATPase (EC 3.6.3.22), encoded by 1599__SBML_DOT?SBML_DOT__peg_._560 and 1599__SBML_DOT?SBML_DOT__peg_._561.
- H2O [cytosol] + ATP [cytosol] + Choline sulfate [extracellular] -> ADP [cytosol] + Phosphate [cytosol] + H+ [cytosol] + Choline sulfate [cytosol]. Choline ABC transport, encoded by 1599__SBML_DOT?SBML_DOT__peg_._1567.
- H2O [cytosol] + ATP [cytosol] + Zn2+ [extracellular] -> ADP [cytosol] + Phosphate [cytosol] + Zn2+ [cytosol] + H+ [cytosol]. zinc transport via ABC system (EC 3.A.1.15.-, 7.2.2.s), encoded by 1599__SBML_DOT?SBML_DOT__peg_._857.
- H2O [cytosol] + ATP [cytosol] + Choline [extracellular] -> ADP [cytosol] + Phosphate [cytosol] + H+ [cytosol] + Choline [cytosol]. choline transport via ABC system, encoded by 1599__SBML_DOT?SBML_DOT__peg_._1567.
- H2O [cytosol] + ATP [cytosol] + ala-L-asp-L [extracellular] -> ADP [cytosol] + Phosphate [cytosol] + H+ [cytosol] + ala-L-asp-L [cytosol]. oligopeptide-transporting ATPase (EC 3.6.3.23, 3.A.1.5.-), encoded by 1599__SBML_DOT?SBML_DOT__peg_._1479 or 1599__SBML_DOT?SBML_DOT__peg_._1481 or 1599__SBML_DOT?SBML_DOT__peg_._1480 or (1599__SBML_DOT?SBML_DOT__peg_._1483 or 1599__SBML_DOT?SBML_DOT__peg_._813).
- H+ [extracellular] + 2-keto-3-deoxygluconate [extracellular] <-> H+ [cytosol] + 2-keto-3-deoxygluconate [cytosol]. 2-dehydro-3-deoxy-D-gluconate transport via proton symport, reversible, encoded by 1599__SBML_DOT?SBML_DOT__peg_._717.
- H2O [cytosol] + ATP [cytosol] + Gly-Phe [extracellular] -> ADP [cytosol] + Phosphate [cytosol] + H+ [cytosol] + Gly-Phe [cytosol]. Gly-Phe ABC transporters (EC 3.A.1.5.-), encoded by 1599__SBML_DOT?SBML_DOT__peg_._1479 or 1599__SBML_DOT?SBML_DOT__peg_._1481 or 1599__SBML_DOT?SBML_DOT__peg_._1480 or (1599__SBML_DOT?SBML_DOT__peg_._1483 or 1599__SBML_DOT?SBML_DOT__peg_._813).
- L-Serine [extracellular] + H+ [extracellular] <-> L-Serine [cytosol] + H+ [cytosol]. SERt2 (EC 2.A.42.-.-), encoded by 1599__SBML_DOT?SBML_DOT__peg_._1035.
- H+ [extracellular] + Xylose [extracellular] <-> H+ [cytosol] + Xylose [cytosol]. D-xylose transport in via proton symport, encoded by 1599__SBML_DOT?SBML_DOT__peg_._714.
- H2O [cytosol] + ATP [cytosol] + D-Methionine [extracellular] -> ADP [cytosol] + Phosphate [cytosol] + H+ [cytosol] + D-Methionine [cytosol]. D-methionine transport via ABC system (EC 7.4.2.j), encoded by 1599__SBML_DOT?SBML_DOT__peg_._560 and 1599__SBML_DOT?SBML_DOT__peg_._561.
- H2O [cytosol] + ATP [cytosol] + Butyro-betaine [extracellular] -> ADP [cytosol] + Phosphate [cytosol] + H+ [cytosol] + Butyro-betaine [cytosol]. Butyro-betaine ABC transport, encoded by (1599__SBML_DOT?SBML_DOT__peg_._1757 or 1599__SBML_DOT?SBML_DOT__peg_._495) and (1599__SBML_DOT?SBML_DOT__peg_._1758 or 1599__SBML_DOT?SBML_DOT__peg_._495) and 1599__SBML_DOT?SBML_DOT__peg_._1756.
- H2O [cytosol] + ATP [cytosol] + Gly-Cys [extracellular] -> ADP [cytosol] + Phosphate [cytosol] + H+ [cytosol] + Gly-Cys [cytosol]. Gly-Cys ABC transporters (EC 3.A.1.5.-), encoded by 1599__SBML_DOT?SBML_DOT__peg_._1479 or 1599__SBML_DOT?SBML_DOT__peg_._1481 or 1599__SBML_DOT?SBML_DOT__peg_._1480 or (1599__SBML_DOT?SBML_DOT__peg_._1483 or 1599__SBML_DOT?SBML_DOT__peg_._813).
- H+ [extracellular] + XAN [extracellular] <-> H+ [cytosol] + XAN [cytosol]. Xanthine ion-coupled transport (EC 2.A.40.-.-), encoded by 1599__SBML_DOT?SBML_DOT__peg_._1277.
- H2O [cytosol] + ATP [cytosol] + Gly-Gln [extracellular] -> ADP [cytosol] + Phosphate [cytosol] + H+ [cytosol] + Gly-Gln [cytosol]. oligopeptide-transporting ATPase (EC 3.6.3.23, 3.A.1.5.-), encoded by 1599__SBML_DOT?SBML_DOT__peg_._1479 or 1599__SBML_DOT?SBML_DOT__peg_._1481 or 1599__SBML_DOT?SBML_DOT__peg_._1480 or (1599__SBML_DOT?SBML_DOT__peg_._1483 or 1599__SBML_DOT?SBML_DOT__peg_._813).
- H+ [extracellular] + Allantoin [extracellular] <-> H+ [cytosol] + Allantoin [cytosol]. allantoin transport in via proton symport, encoded by 1599__SBML_DOT?SBML_DOT__peg_._415.
- H+ [extracellular] + Cytosine [extracellular] <-> H+ [cytosol] + Cytosine [cytosol]. cytosine transport in via proton symport, encoded by 1599__SBML_DOT?SBML_DOT__peg_._415.
- H+ [extracellular] + Thiamin [extracellular] <-> H+ [cytosol] + Thiamin [cytosol]. Thiamine transporter, encoded by 1599__SBML_DOT?SBML_DOT__peg_._415.
- L-Lysine [extracellular] + H+ [extracellular] <-> L-Lysine [cytosol] + H+ [cytosol]. L-lysine reversible transport via proton symport, encoded by 1599__SBML_DOT?SBML_DOT__peg_._1689.
- H2O [cytosol] + ATP [cytosol] + BET [extracellular] -> ADP [cytosol] + Phosphate [cytosol] + H+ [cytosol] + BET [cytosol]. Glycine betaine transport via ABC system (EC 3.A.1.12.-), encoded by ((1599__SBML_DOT?SBML_DOT__peg_._1757 or 1599__SBML_DOT?SBML_DOT__peg_._495) and (1599__SBML_DOT?SBML_DOT__peg_._1758 or 1599__SBML_DOT?SBML_DOT__peg_._495) and 1599__SBML_DOT?SBML_DOT__peg_._1756) or 1599__SBML_DOT?SBML_DOT__peg_._1756.
- H2O [cytosol] + ATP [cytosol] + Gly-Tyr [extracellular] -> ADP [cytosol] + Phosphate [cytosol] + H+ [cytosol] + Gly-Tyr [cytosol]. Gly-Try ABC transporters (EC 3.A.1.5.-), encoded by 1599__SBML_DOT?SBML_DOT__peg_._1479 or 1599__SBML_DOT?SBML_DOT__peg_._1481 or 1599__SBML_DOT?SBML_DOT__peg_._1480 or (1599__SBML_DOT?SBML_DOT__peg_._1483 or 1599__SBML_DOT?SBML_DOT__peg_._813).
- H2O [cytosol] + ATP [cytosol] + fe3 [extracellular] -> ADP [cytosol] + Phosphate [cytosol] + H+ [cytosol] + fe3 [cytosol]. ATP phosphohydrolase (ferric-ion-transporting) (EC 3.6.3.30, 7.2.2.e), no gene assigned.
- H+ [cytosol] + Na+ [extracellular] <-> H+ [extracellular] + Na+ [cytosol]. Proton sodium antiport, encoded by 1599__SBML_DOT?SBML_DOT__peg_._1749 or (1599__SBML_DOT?SBML_DOT__peg_._308 or 1599__SBML_DOT?SBML_DOT__peg_._959) or (1599__SBML_DOT?SBML_DOT__peg_._308 or 1599__SBML_DOT?SBML_DOT__peg_._959).
- Mn2+ [extracellular] + H+ [extracellular] -> Mn2+ [cytosol] + H+ [cytosol]. manganese transport in via proton symport (EC 2.A.55.-.-), encoded by 1599__SBML_DOT?SBML_DOT__peg_._1753 or 1599__SBML_DOT?SBML_DOT__peg_._894.
- Co2+ [cytosol] <-> Co2+ [extracellular]. cobalt transport in/out via permease (no H+), encoded by 1599__SBML_DOT?SBML_DOT__peg_._1300 or 1599__SBML_DOT?SBML_DOT__peg_._740.
- H2O [cytosol] + ATP [cytosol] + ARSENOBETAINE [extracellular] -> ADP [cytosol] + Phosphate [cytosol] + H+ [cytosol] + ARSENOBETAINE [cytosol]. arsenobetaine transport in via ABC system, encoded by (1599__SBML_DOT?SBML_DOT__peg_._1757 or 1599__SBML_DOT?SBML_DOT__peg_._495) and (1599__SBML_DOT?SBML_DOT__peg_._1758 or 1599__SBML_DOT?SBML_DOT__peg_._495) and 1599__SBML_DOT?SBML_DOT__peg_._1756.
- H2O [cytosol] + ATP [cytosol] + L-Methionine S-oxide [extracellular] -> ADP [cytosol] + Phosphate [cytosol] + H+ [cytosol] + L-Methionine S-oxide [cytosol]. L-methionine S-oxide transport via ABC system, encoded by 1599__SBML_DOT?SBML_DOT__peg_._560 and 1599__SBML_DOT?SBML_DOT__peg_._561.
- H2O [cytosol] + ATP [cytosol] + Hg2+ [cytosol] -> ADP [cytosol] + Phosphate [cytosol] + H+ [cytosol] + Hg2+ [extracellular]. Mercury (Hg+2) ABC transporter, encoded by 1599__SBML_DOT?SBML_DOT__peg_._1150 or 1599__SBML_DOT?SBML_DOT__peg_._1182 or 1599__SBML_DOT?SBML_DOT__peg_._1661 or 1599__SBML_DOT?SBML_DOT__peg_._1978 or 1599__SBML_DOT?SBML_DOT__peg_._84.
- H2O [cytosol] + ATP [cytosol] + Ala-Leu [extracellular] -> ADP [cytosol] + Phosphate [cytosol] + H+ [cytosol] + Ala-Leu [cytosol]. oligopeptide-transporting ATPase (EC 3.6.3.23, 3.A.1.5.-), encoded by 1599__SBML_DOT?SBML_DOT__peg_._1479 or 1599__SBML_DOT?SBML_DOT__peg_._1481 or 1599__SBML_DOT?SBML_DOT__peg_._1480 or (1599__SBML_DOT?SBML_DOT__peg_._1483 or 1599__SBML_DOT?SBML_DOT__peg_._813).
- H2O [cytosol] + ATP [cytosol] + gly-asp-L [extracellular] -> ADP [cytosol] + Phosphate [cytosol] + H+ [cytosol] + gly-asp-L [cytosol]. oligopeptide-transporting ATPase (EC 3.6.3.23), encoded by 1599__SBML_DOT?SBML_DOT__peg_._1479 or 1599__SBML_DOT?SBML_DOT__peg_._1481 or 1599__SBML_DOT?SBML_DOT__peg_._1480 or (1599__SBML_DOT?SBML_DOT__peg_._1483 or 1599__SBML_DOT?SBML_DOT__peg_._813).
- H2O [cytosol] + ATP [cytosol] + D-Ribose [extracellular] -> ADP [cytosol] + Phosphate [cytosol] + H+ [cytosol] + D-Ribose [cytosol]. monosaccharide-transporting ATPase (EC 3.6.3.17), encoded by 1599__SBML_DOT?SBML_DOT__peg_._982.
- H+ [extracellular] + HYXN [extracellular] <-> H+ [cytosol] + HYXN [cytosol]. Hypoxanthine ion-coupled transport, encoded by 1599__SBML_DOT?SBML_DOT__peg_._1327 or 1599__SBML_DOT?SBML_DOT__peg_._1346 or 1599__SBML_DOT?SBML_DOT__peg_._1785.
- H2O [cytosol] + ATP [cytosol] + crotonobetaine [extracellular] -> ADP [cytosol] + Phosphate [cytosol] + H+ [cytosol] + crotonobetaine [cytosol]. Crotono-betaine ABC transport, encoded by (1599__SBML_DOT?SBML_DOT__peg_._1757 or 1599__SBML_DOT?SBML_DOT__peg_._495) and (1599__SBML_DOT?SBML_DOT__peg_._1758 or 1599__SBML_DOT?SBML_DOT__peg_._495) and 1599__SBML_DOT?SBML_DOT__peg_._1756.
- H2O [cytosol] + ATP [cytosol] + gly-pro-L [extracellular] -> ADP [cytosol] + Phosphate [cytosol] + H+ [cytosol] + gly-pro-L [cytosol]. Dipeptide transport via ABC system (gly-pro-L) (EC 3.A.1.5.-), encoded by 1599__SBML_DOT?SBML_DOT__peg_._1479 or 1599__SBML_DOT?SBML_DOT__peg_._1481 or 1599__SBML_DOT?SBML_DOT__peg_._1480 or (1599__SBML_DOT?SBML_DOT__peg_._1483 or 1599__SBML_DOT?SBML_DOT__peg_._813).
- H2O [cytosol] + ATP [cytosol] + Gly-Leu [extracellular] -> ADP [cytosol] + Phosphate [cytosol] + H+ [cytosol] + Gly-Leu [cytosol]. Gly-Leu ABC transporters (EC 3.A.1.5.-), encoded by 1599__SBML_DOT?SBML_DOT__peg_._1479 or 1599__SBML_DOT?SBML_DOT__peg_._1481 or 1599__SBML_DOT?SBML_DOT__peg_._1480 or (1599__SBML_DOT?SBML_DOT__peg_._1483 or 1599__SBML_DOT?SBML_DOT__peg_._813).
- H2O [cytosol] + ATP [cytosol] + BIOT [extracellular] -> ADP [cytosol] + Phosphate [cytosol] + H+ [cytosol] + BIOT [cytosol]. Biotin ABC transporter, encoded by 1599__SBML_DOT?SBML_DOT__peg_._646.
- H2O [cytosol] + ATP [cytosol] + Mn2+ [extracellular] -> ADP [cytosol] + Phosphate [cytosol] + Mn2+ [cytosol] + H+ [cytosol]. ABC-type manganese permease complex (EC 3.6.3.35, 3.A.1.15.-, 7.2.2.c), encoded by 1599__SBML_DOT?SBML_DOT__peg_._1005 and 1599__SBML_DOT?SBML_DOT__peg_._1006 and 1599__SBML_DOT?SBML_DOT__peg_._1007.
- O2 [extracellular] <-> O2 [cytosol]. O2 transport via diffusion, no gene assigned.
- H2O [cytosol] + ATP [cytosol] + gly-glu-L [extracellular] -> ADP [cytosol] + Phosphate [cytosol] + H+ [cytosol] + gly-glu-L [cytosol]. Dipeptide transport via ABC system (gly-glu), encoded by 1599__SBML_DOT?SBML_DOT__peg_._1479 or 1599__SBML_DOT?SBML_DOT__peg_._1481 or 1599__SBML_DOT?SBML_DOT__peg_._1480 or (1599__SBML_DOT?SBML_DOT__peg_._1483 or 1599__SBML_DOT?SBML_DOT__peg_._813).
- H2O [cytosol] + ATP [cytosol] + Ala-Gln [extracellular] -> ADP [cytosol] + Phosphate [cytosol] + H+ [cytosol] + Ala-Gln [cytosol]. oligopeptide-transporting ATPase (EC 3.6.3.23, 3.A.1.5.-), encoded by 1599__SBML_DOT?SBML_DOT__peg_._1479 or 1599__SBML_DOT?SBML_DOT__peg_._1481 or 1599__SBML_DOT?SBML_DOT__peg_._1480 or (1599__SBML_DOT?SBML_DOT__peg_._1483 or 1599__SBML_DOT?SBML_DOT__peg_._813).
- H+ [extracellular] + Uracil [extracellular] <-> H+ [cytosol] + Uracil [cytosol]. Uracil permease (EC 2.A.40.-.-), encoded by 1599__SBML_DOT?SBML_DOT__peg_._415 or 1599__SBML_DOT?SBML_DOT__peg_._65.
- H2O [cytosol] + ATP [cytosol] + met-L-ala-L [extracellular] -> ADP [cytosol] + Phosphate [cytosol] + H+ [cytosol] + met-L-ala-L [cytosol]. Dipeptide transport via ABC system (met-ala) (EC 3.A.1.5.-), encoded by 1599__SBML_DOT?SBML_DOT__peg_._1479 or 1599__SBML_DOT?SBML_DOT__peg_._1481 or 1599__SBML_DOT?SBML_DOT__peg_._1480 or (1599__SBML_DOT?SBML_DOT__peg_._1483 or 1599__SBML_DOT?SBML_DOT__peg_._813).
- H2O [cytosol] + ATP [cytosol] + gly-asn-L [extracellular] -> ADP [cytosol] + Phosphate [cytosol] + H+ [cytosol] + gly-asn-L [cytosol]. Dipeptide transport via ABC system (gly-asn) (EC 3.A.1.5.-), encoded by 1599__SBML_DOT?SBML_DOT__peg_._1479 or 1599__SBML_DOT?SBML_DOT__peg_._1481 or 1599__SBML_DOT?SBML_DOT__peg_._1480 or (1599__SBML_DOT?SBML_DOT__peg_._1483 or 1599__SBML_DOT?SBML_DOT__peg_._813).
- K+ [extracellular] <-> K+ [cytosol]. Potassium uptake (EC 1.A.1.-.-), encoded by 1599__SBML_DOT?SBML_DOT__peg_._1965.
- H+ [extracellular] + LACT [extracellular] <-> H+ [cytosol] + LACT [cytosol]. Lactose transport via proton symport, encoded by 1599__SBML_DOT?SBML_DOT__peg_._487.
- H2O [cytosol] + ATP [cytosol] + Ala-His [extracellular] -> ADP [cytosol] + Phosphate [cytosol] + H+ [cytosol] + Ala-His [cytosol]. oligopeptide-transporting ATPase (EC 3.6.3.23, 3.A.1.5.-), encoded by 1599__SBML_DOT?SBML_DOT__peg_._1479 or 1599__SBML_DOT?SBML_DOT__peg_._1481 or 1599__SBML_DOT?SBML_DOT__peg_._1480 or (1599__SBML_DOT?SBML_DOT__peg_._1483 or 1599__SBML_DOT?SBML_DOT__peg_._813).
- CO2 [extracellular] <-> CO2 [cytosol]. CO2 transporter via diffusion, no gene assigned.
- H+ [extracellular] + L-Isoleucine [extracellular] -> H+ [cytosol] + L-Isoleucine [cytosol]. Branched chain amino acid:H+ symporter (Isoleucine), no gene assigned.
- H+ [extracellular] + ocdca [extracellular] -> H+ [cytosol] + ocdca [cytosol]. Octadecanoate transport via proton symport, no gene assigned.
- H2O [cytosol] + ATP [cytosol] + meso-2,6-Diaminopimelate [extracellular] -> ADP [cytosol] + Phosphate [cytosol] + H+ [cytosol] + meso-2,6-Diaminopimelate [cytosol]. M-diaminopimelic acid ABC transport (EC 7.4.2.-), no gene assigned.
- H+ [extracellular] + L-Valine [extracellular] -> H+ [cytosol] + L-Valine [cytosol]. L-valine transport in via proton symport, no gene assigned.
- H+ [extracellular] + Riboflavin [extracellular] -> H+ [cytosol] + Riboflavin [cytosol]. riboflavin transport in via proton symport, no gene assigned.
- H+ [extracellular] + Folate [extracellular] -> H+ [cytosol] + Folate [cytosol]. folate transport via proton simport, no gene assigned.
- CoA [extracellular] -> CoA [cytosol]. CoA transporter, no gene assigned.
- Ca2+ [extracellular] + H+ [cytosol] -> Ca2+ [cytosol] + H+ [extracellular]. calcium transport in/out via proton antiporter (EC 2.A.19.-.-), no gene assigned.
- H+ [extracellular] + Putrescine [extracellular] -> H+ [cytosol] + Putrescine [cytosol]. Transport of putrescine, extracellular, no gene assigned.
- L-Tryptophan [extracellular] + H+ [extracellular] -> L-Tryptophan [cytosol] + H+ [cytosol]. L-tryptophan transport in via proton symport (EC 2.A.3.1.-), no gene assigned.
- H2O [cytosol] + ATP [cytosol] + Heme [extracellular] -> ADP [cytosol] + Phosphate [cytosol] + Heme [cytosol] + H+ [cytosol]. Heme transport via ABC system, no gene assigned.
- L-Arginine [extracellular] + H+ [extracellular] -> L-Arginine [cytosol] + H+ [cytosol]. ARGt2, no gene assigned.
- Cl- [extracellular] -> Cl- [cytosol]. chlorideion transport out via diffusion, no gene assigned.
- H2O [cytosol] + ATP [cytosol] + Spermidine [extracellular] -> ADP [cytosol] + Phosphate [cytosol] + H+ [cytosol] + Spermidine [cytosol]. spermidine transport via ABC system (EC 3.6.3.31), no gene assigned.
- Menaquinone 7 [extracellular] -> Menaquinone 7 [cytosol]. Menaquinone transport, no gene assigned.
- NADP [extracellular] -> NADP [cytosol]. NADP transporter, no gene assigned.
- Sulfate [extracellular] + H+ [extracellular] -> Sulfate [cytosol] + H+ [cytosol]. sulfate transport in via proton symport (EC 2.A.53.-.-), no gene assigned.
- H2O [cytosol] + ATP [cytosol] + Cu2+ [extracellular] -> ADP [cytosol] + Phosphate [cytosol] + Cu2+ [cytosol] + H+ [cytosol]. Copper transport via ABC system, encoded by 1599__SBML_DOT?SBML_DOT__peg_._1150 or 1599__SBML_DOT?SBML_DOT__peg_._1182 or 1599__SBML_DOT?SBML_DOT__peg_._1661 or 1599__SBML_DOT?SBML_DOT__peg_._1978 or 1599__SBML_DOT?SBML_DOT__peg_._84.
- H2O [cytosol] + ATP [cytosol] + Cu2+ [cytosol] -> ADP [cytosol] + Phosphate [cytosol] + Cu2+ [extracellular] + H+ [cytosol]. Copper-transporting ATPase (EC 3.6.3.-, 3.6.3.4, 3.A.3.-.-), encoded by 1599__SBML_DOT?SBML_DOT__peg_._1150 or 1599__SBML_DOT?SBML_DOT__peg_._1182 or 1599__SBML_DOT?SBML_DOT__peg_._1661 or 1599__SBML_DOT?SBML_DOT__peg_._1978 or 1599__SBML_DOT?SBML_DOT__peg_._84.
- H2O [cytosol] + ATP [cytosol] + Mg [extracellular] -> ADP [cytosol] + Phosphate [cytosol] + H+ [cytosol] + Mg [cytosol]. Mg2+-importing ATPase (EC 3.6.3.2, 7.2.2.m), no gene assigned.
- Mg [cytosol] <-> Mg [extracellular]. magnesium transport in/out via permease (no H+) (EC 1.A.35.-.-), encoded by 1599__SBML_DOT?SBML_DOT__peg_._1300 or 1599__SBML_DOT?SBML_DOT__peg_._740.